Sulfoquinovose metabolism - Actinoplanes sp. OR16
KEGG pathway acte00566
Organism: Actinoplanes sp. OR16 (Prokaryotes > Bacteria > Actinomycetota > Actinoplanes)
Projected from a reference pathway through KEGG orthologs, so not all of it need apply to this organism.
Only part of this genome's gene assignments is listed here.

Reactions
Links (2S)-2,3-Dihydroxypropane-1-sulfonate and 2-Oxo-3-hydroxypropane-1-sulfonate. (2S)-2,3-Dihydroxypropane-1-sulfonate + NADP+ <=> 2-Oxo-3-hydroxypropane-1-sulfonate + NADPH + H+ (R13574, EC 1.1.1.-). Catalysed by (S)-2,3-Dihydroxypropane-1-sulfonate 2-dehydrogenase: gno_1 (ACTI_25980).
(2R)-3-Sulfolactate <=> 3-Sulfopyruvate. (2R)-3-Sulfolactate + NAD+ <=> 3-Sulfopyruvate + NADH + H+ (R07136, EC 1.1.1.37). Catalysed by malate dehydrogenase: mdh (ACTI_53300).
